Oxidative Phosphorylation in Polaromonas naphthalenivorans CJ2
Subsystem of KBase model GCF_000015505.1, a genome-scale metabolic model of Polaromonas naphthalenivorans CJ2. It holds 12 reactions and 30 genes.
The model file names no subsystems; reactions are grouped by the subsystem or pathway that their identifiers have in BiGG, VMH, KEGG or MetaCyc, so a group may be only a fragment of its pathway.

1. hydrogenase (ubiquinone-8: 2 protons) (rxn10118_c0), EC 1.18.99.1
   2 H+ [cytosol] + H2 [cytosol] + Ubiquinone-8 [cytosol] => 2 H+ [extracellular space] + Ubiquinol-8 [cytosol]
   Genes: (PNAP_RS09895 and PNAP_RS09900 and PNAP_RS09800) or (PNAP_RS18285 and PNAP_RS02455 and PNAP_RS02935 and PNAP_RS07655 and PNAP_RS09885 and PNAP_RS01055)

2. succinate dehyrdogenase (rxn10126_c0)
   FADH2 + Ubiquinone-8 => FAD + H+ + Ubiquinol-8  (cytosol)
   Genes: (PNAP_RS15175 and PNAP_RS15180) or PNAP_RS15165 or PNAP_RS15170

3. quinone reductase (rxn08976_c0), EC 1.6.5.2, 1.6.5.3
   NADH + H+ + 2-Demethylmenaquinone 8 => NAD + 2-Demethylmenaquinol 8  (cytosol)
   Genes: PNAP_RS06410

4. NAD(P) transhydrogenase (rxn10125_c0), EC 1.6.1.1
   NADH [cytosol] + NADP [cytosol] + 2 H+ [extracellular space] <=> NAD [cytosol] + NADPH [cytosol] + 2 H+ [cytosol]
   Genes: PNAP_RS18985 and PNAP_RS18990 and PNAP_RS18980

5. lactate oxidation (rxn08792_c0), EC 1.1.2.3
   L-Lactate + Ubiquinone-8 => Pyruvate + Ubiquinol-8  (cytosol)
   Genes: PNAP_RS12795 and PNAP_RS05080 and PNAP_RS15765

6. Nitrate reductase (Ubiquinol-8) (rxn10120_c0), EC 1.7.99.4
   2 H+ [cytosol] + Nitrate [cytosol] + Ubiquinol-8 [cytosol] => H2O [cytosol] + 2 H+ [extracellular space] + Nitrite [cytosol] + Ubiquinone-8 [cytosol]
   Genes: PNAP_RS07010 or (PNAP_RS18795 and PNAP_RS18785 and PNAP_RS18800 and PNAP_RS18790)

7. Nitrate reductase (Menaquinol-8) (rxn10121_c0)
   2 H+ [cytosol] + Nitrate [cytosol] + Menaquinol 8 [cytosol] <=> H2O [cytosol] + 2 H+ [extracellular space] + Nitrite [cytosol] + Menaquinone 8 [cytosol]
   Genes: PNAP_RS07025 or PNAP_RS07010 or (PNAP_RS18795 and PNAP_RS18785 and PNAP_RS18800 and PNAP_RS18790)

8. NADH dehydrogenase (menaquinone-8 & 0 protons) (rxn08971_c0), EC 1.6.5.3
   NADH + H+ + Menaquinone 8 => NAD + Menaquinol 8  (cytosol)
   Genes: PNAP_RS06410

9. cytochrome oxidase bd (menaquinol-8: 2 protons) (rxn10806_c0)
   0.5 O2 [cytosol] + 2 H+ [cytosol] + Menaquinol 8 [cytosol] => H2O [cytosol] + 2 H+ [extracellular space] + Menaquinone 8 [cytosol]
   Genes: (PNAP_RS03535 and PNAP_RS07650) or PNAP_RS02455 or PNAP_RS03530 or PNAP_RS02460 or PNAP_RS15165

10. L-Lactate dehydrogenase (menaquinone) (rxn08793_c0), EC 1.1.2.3
   L-Lactate + Menaquinone 8 => Pyruvate + Menaquinol 8  (cytosol)
   Genes: PNAP_RS12795 and PNAP_RS05080 and PNAP_RS15765

11. Hydrogenase (menaquinone8: 2 protons) (rxn10119_c0), EC 1.18.99.1
   2 H+ [cytosol] + H2 [cytosol] + Menaquinone 8 [cytosol] => 2 H+ [extracellular space] + Menaquinol 8 [cytosol]
   Genes: PNAP_RS09895 and PNAP_RS09900 and PNAP_RS09800

12. Hydrogenase (Demethylmenaquinone-8: 2 protons) (rxn10117_c0), EC 1.18.99.1
   2 H+ [cytosol] + H2 [cytosol] + 2-Demethylmenaquinone 8 [cytosol] => 2 H+ [extracellular space] + 2-Demethylmenaquinol 8 [cytosol]
   Genes: PNAP_RS09895 and PNAP_RS09900 and PNAP_RS09800

Genes: PNAP_RS09895, PNAP_RS09900, PNAP_RS09800, PNAP_RS18285, PNAP_RS02455, PNAP_RS02935, PNAP_RS07655, PNAP_RS09885, PNAP_RS01055, PNAP_RS15175, PNAP_RS15180, PNAP_RS15165, PNAP_RS15170, PNAP_RS06410, PNAP_RS18985, PNAP_RS18990, PNAP_RS18980, PNAP_RS12795, PNAP_RS05080, PNAP_RS15765, PNAP_RS07025, PNAP_RS07010, PNAP_RS18795, PNAP_RS18785, PNAP_RS18800, PNAP_RS18790, PNAP_RS03535, PNAP_RS07650, PNAP_RS03530, PNAP_RS02460